Arnold2014_fum2_Cntl_Loopless_100140 (HAHerrmann/FluxSamplingCol0Fum2): pyruvate metabolism
Organism: Arabidopsis thaliana
19 reactions and 24 genes.

reaction | equation | compartment | EC | gene rule | PMID
MalDH3_c: Mal dehydrogenase | Oxaloacetate + NADPH => Malate + NADP+ | cytosol | 1.1.1.82 | AT5G58330 | - Closed in the default model.
MalDH2NADP_c: Mal dehydrogenase | H+, proton + NADP+ + Malate => CO2, carbon dioxide + Pyruvate + NADPH | cytosol | 1.1.1.40 | 4*(NADP-ME1 or NADP-ME2 or NADP-ME3) | - Closed in the default model.
MalDH3_m: Mal dehydrogenase | NADPH + Oxaloacetate + H+, proton => NADP+ + Malate | mitochondrion | 1.1.1.82 | AT5G58330 | -
iCitDHNADP_m: iCit dehydrogenase | Isocitrate + NADP+ => NADPH + CO2, carbon dioxide + alpha-Ketoglutarate, 2-Oxoglutarate | mitochondrion | 1.1.1.42 | AT5G14590 | - Closed in the default model.
PyrPiDK_h: Pyr phosphate dikinase | ATP + Pyruvate + Orthophosphate <=> Diphosphate, Pyrophosphate + Phosphoenolpyruvate + Adenosine 5-phosphate + 2 H+, proton | chloroplast | 2.7.9.1 | PPDK | -
MalDH3_h: Mal dehydrogenase | H+, proton + NADPH + Oxaloacetate => NADP+ + Malate | chloroplast | 1.1.1.82 | AT5G58330 | - Closed in the default model.
MalDH2NADP_h: Mal dehydrogenase | Malate + NADP+ => Pyruvate + CO2, carbon dioxide + NADPH | chloroplast | 1.1.1.40 | 4*(NADP-ME2 or NADP-ME3 or NADP-ME4) | - Closed in the default model.
MalDH1_h: Mal dehydrogenase | NAD+ + Malate => Oxaloacetate + H+, proton + NADH | chloroplast | 1.1.1.37 | mMDH1 or MDH or PMDH1 or c-NAD-MDH1 or PMDH2 | - Closed in the default model.
CitS_h: Cit synthase | Oxaloacetate + Acetyl-Coenzyme A + H2O, water => CoA + Citrate + H+, proton | chloroplast | 2.3.3.1 | ATCS | - Closed in the default model.
cACNDHA_h: Aconitase dehydration | Citrate => H2O, water + cis-Aconitate | chloroplast | 4.2.1.3 | ACO3 or ACO2 | - Closed in the default model.
cACNHA_h: Aconitase hydration | H2O, water + cis-Aconitate => Isocitrate | chloroplast | 4.2.1.3 | ACO3 or ACO2 | - Closed in the default model.
iCitDHNADP_h: iCit dehydrogenase | Isocitrate + NADP+ => alpha-Ketoglutarate, 2-Oxoglutarate + CO2, carbon dioxide + NADPH | chloroplast | 1.1.1.42 | cICDH or AT5G14590 or ICDH | - Closed in the default model.
CitS_c: Cit synthase | Oxaloacetate + Acetyl-Coenzyme A + H2O, water => H+, proton + CoA + Citrate | cytosol | 2.3.3.1 | CSY2 or CSY3 | - Closed in the default model.
cACNDHA_c: Aconitase dehydration | Citrate => cis-Aconitate + H2O, water | cytosol | 4.2.1.3 | ACO1 or ACO3 or ACO2 | -
cACNHA_c: Aconitase hydration | cis-Aconitate + H2O, water => Isocitrate | cytosol | 4.2.1.3 | ACO1 or ACO3 or ACO2 | - Closed in the default model.
iCitDHNAD_c: iCit dehydrogenase | H+, proton + Isocitrate + NAD+ => NADH + CO2, carbon dioxide + alpha-Ketoglutarate, 2-Oxoglutarate | cytosol | 1.1.1.41 | IDH-IV | - Closed in the default model.
iCitDHNADP_c: iCit dehydrogenase | H+, proton + NADP+ + Isocitrate => CO2, carbon dioxide + alpha-Ketoglutarate, 2-Oxoglutarate + NADPH | cytosol | 1.1.1.42 | cICDH | -
iCitL_c: iCit lyase | Isocitrate => Succinate + Glyoxylate | cytosol | 4.1.3.1 | ICL | -
MalS_c: Mal synthase | Acetyl-Coenzyme A + H2O, water + Glyoxylate => H+, proton + CoA + Malate | cytosol | 2.3.3.9 | MLS | - Closed in the default model.

Genes: PPDK, 4*, NADP-ME1, NADP-ME2, NADP-ME3, NADP-ME4, mMDH1, MDH, PMDH1, c-NAD-MDH1, PMDH2, AT5G58330, CSY2, CSY3, ATCS, ACO1, ACO3, ACO2, IDH-IV, cICDH, AT5G14590, ICDH, ICL, MLS